Fatty acid biosynthesis in an organism or community that the file does not name
Subsystem of Automatically generated from KEGG database (eljungqvist/eciGEL), a genome-scale metabolic model of an organism or community that the file does not name. It holds 41 reactions and 23 genes.

- ATP + Acetyl-CoA + HCO3- -> ADP + Orthophosphate + H+ + Malonyl-CoA in the cytosol. acetyl-CoA:carbon-dioxide ligase (ADP-forming) (EC 6.4.1.2), encoded by IB49_18360 or IB49_03790 or IB49_05590 or IB49_05595 or IB49_03530 or IB49_03795 or IB49_18365. Rhea 11311; KEGG R00742. Included by getKEGGModelForOrganism (using HMMs)
- Malonyl-CoA + Acyl-carrier protein <-> CoA + Malonyl-[acyl-carrier protein] in the cytosol. Malonyl-CoA:[acyl-carrier-protein] S-malonyltransferase (EC 2.3.1.39, 2.3.1.85, 2.3.1.86, 2.3.1.-), encoded by IB49_16175. Rhea 41795; KEGG R01626. Included by getKEGGModelForOrganism (using HMMs)
- H+ + Malonyl-[acyl-carrier protein] + Acetyl-[acyl-carrier protein] <-> CO2 + Acyl-carrier protein + Acetoacetyl-[acp] in the cytosol. Acyl-[acyl-carrier-protein]:malonyl-[acyl-carrier-protein] C-acyltransferase (decarboxylating) (EC 2.3.1.41, 2.3.1.85, 2.3.1.86, 2.3.1.179), encoded by IB49_14345. KEGG R04355. Included by getKEGGModelForOrganism (using HMMs)
- H+ + Malonyl-[acyl-carrier protein] + Dodecanoyl-[acyl-carrier protein] <-> CO2 + Acyl-carrier protein + 3-Oxotetradecanoyl-[acp] in the cytosol. dodecanoyl-[acyl-carrier-protein]:malonyl-[acyl-carrier-protein] C-acyltransferase (decarboxylating) (EC 2.3.1.41, 2.3.1.85, 2.3.1.86, 2.3.1.179), encoded by IB49_14345. KEGG R04726. Included by getKEGGModelForOrganism (using HMMs)
- H+ + Malonyl-[acyl-carrier protein] + Butyryl-[acp] <-> CO2 + Acyl-carrier protein + 3-Oxohexanoyl-[acp] in the cytosol. butyryl-[acyl-carrier protein]:malonyl-[acyl-carrier-protein] C-acyltransferase (decarboxylating) (EC 2.3.1.41, 2.3.1.85, 2.3.1.86, 2.3.1.179), encoded by IB49_14345. Rhea 42251; KEGG R04952. Included by getKEGGModelForOrganism (using HMMs)
- H+ + Malonyl-[acyl-carrier protein] + Hexanoyl-[acp] <-> CO2 + Acyl-carrier protein + 3-Oxooctanoyl-[acp] in the cytosol. hexanoyl-[acyl-carrier protein]:malonyl-[acyl-carrier-protein] C-acyltransferase (decarboxylating) (EC 2.3.1.41, 2.3.1.85, 2.3.1.86, 2.3.1.179), encoded by IB49_14345. KEGG R04957. Included by getKEGGModelForOrganism (using HMMs)
- H+ + Malonyl-[acyl-carrier protein] + Octanoyl-[acp] <-> CO2 + Acyl-carrier protein + 3-Oxodecanoyl-[acp] in the cytosol. Octanoyl-[acyl-carrier protein]:malonyl-[acyl-carrier-protein] C-acyltransferase (decarboxylating) (EC 2.3.1.41, 2.3.1.85, 2.3.1.86, 2.3.1.179), encoded by IB49_14345. KEGG R04960. Included by getKEGGModelForOrganism (using HMMs)
- H+ + Malonyl-[acyl-carrier protein] + Decanoyl-[acp] <-> CO2 + Acyl-carrier protein + 3-Oxododecanoyl-[acp] in the cytosol. Decanoyl-[acyl-carrier protein]:malonyl-[acyl-carrier-protein] C-acyltransferase (decarboxylating) (EC 2.3.1.41, 2.3.1.85, 2.3.1.86, 2.3.1.179), encoded by IB49_14345. KEGG R04963. Included by getKEGGModelForOrganism (using HMMs)
- H+ + Malonyl-[acyl-carrier protein] + Tetradecanoyl-[acp] <-> CO2 + Acyl-carrier protein + 3-Oxohexadecanoyl-[acp] in the cytosol. Tetradecanoyl-[acyl-carrier protein]:malonyl-[acyl-carrier-protein] C-acyltransferase (decarboxylating) (EC 2.3.1.41, 2.3.1.85, 2.3.1.86, 2.3.1.179), encoded by IB49_14345. KEGG R04968. Included by getKEGGModelForOrganism (using HMMs)
- NADP+ + (3R)-3-Hydroxypalmitoyl-[acyl-carrier protein] <-> NADPH + H+ + 3-Oxohexadecanoyl-[acp] in the cytosol. (3R)-3-hydroxypalmitoyl-[acyl-carrier-protein]:NADP+ oxidoreductase (EC 1.1.1.100, 1.1.1.-, 2.3.1.85, 2.3.1.86), encoded by IB49_16180 or IB49_05650 or IB49_05745. KEGG R04543. Included by getKEGGModelForOrganism (using HMMs)
- NADP+ + (R)-3-Hydroxydodecanoyl-[acp] <-> NADPH + H+ + 3-Oxododecanoyl-[acp] in the cytosol. (3R)-3-hydroxydodecanoyl-[acyl-carrier-protein]:NADP+ oxidoreductase (EC 1.1.1.100, 1.1.1.-, 2.3.1.85, 2.3.1.86), encoded by IB49_16180 or IB49_05650 or IB49_05745. KEGG R04964. Included by getKEGGModelForOrganism (using HMMs)
- NADP+ + (3R)-3-Hydroxydecanoyl-[acyl-carrier protein] <-> NADPH + H+ + 3-Oxodecanoyl-[acp] in the cytosol. (3R)-3-hydroxydecanoyl-[acyl-carrier-protein]:NADP+ oxidoreductase (EC 1.1.1.100, 1.1.1.-, 2.3.1.85, 2.3.1.86), encoded by IB49_16180 or IB49_05650 or IB49_05745. KEGG R04534. Included by getKEGGModelForOrganism (using HMMs)
- NADP+ + (3R)-3-Hydroxyoctanoyl-[acyl-carrier protein] <-> NADPH + H+ + 3-Oxooctanoyl-[acp] in the cytosol. (3R)-3-hydroxyoctanoyl-[acyl-carrier-protein]:NADP+ oxidoreductase (EC 1.1.1.100, 1.1.1.-, 2.3.1.85, 2.3.1.86), encoded by IB49_16180 or IB49_05650 or IB49_05745. KEGG R04536. Included by getKEGGModelForOrganism (using HMMs)
- NADP+ + (R)-3-Hydroxyhexanoyl-[acp] <-> NADPH + H+ + 3-Oxohexanoyl-[acp] in the cytosol. (3R)-3-hydroxyhexanoyl-[acyl-carrier-protein]:NADP+ oxidoreductase (EC 1.1.1.100, 1.1.1.-, 2.3.1.85, 2.3.1.86), encoded by IB49_16180 or IB49_05650 or IB49_05745. KEGG R04953. Included by getKEGGModelForOrganism (using HMMs)
- NADP+ + (3R)-3-Hydroxytetradecanoyl-[acyl-carrier protein] <-> NADPH + 2 H+ + 3-Oxotetradecanoyl-[acp] in the cytosol. (3R)-3-hydroxytetradecanoyl-[acyl-carrier-protein]:NADP+ oxidoreductase (EC 1.1.1.100, 1.1.1.-, 2.3.1.85, 2.3.1.86), encoded by IB49_16180 or IB49_05650 or IB49_05745. KEGG R04566. Included by getKEGGModelForOrganism (using HMMs)
- NADP+ + (3R)-3-Hydroxybutanoyl-[acyl-carrier protein] <-> NADPH + 2 H+ + Acetoacetyl-[acp] in the cytosol. (3R)-3-hydroxybutanoyl-[acyl-carrier protein]:NADP+ oxidoreductase (EC 1.1.1.100, 1.1.1.-, 2.3.1.85, 2.3.1.86), encoded by IB49_16180 or IB49_05650 or IB49_05745. KEGG R04533. Included by getKEGGModelForOrganism (using HMMs)
- Acetyl-CoA + H+ + Malonyl-[acyl-carrier protein] <-> CoA + CO2 + Acetoacetyl-[acp] in the cytosol. acetyl-CoA:malonyl-[acyl-carrier protein] C-acetyltransferase (decarboxylating) (EC 2.3.1.180), encoded by IB49_14340. Rhea 12083; KEGG R10707. Included by getKEGGModelForOrganism (using HMMs)
- H+ + Malonyl-[acyl-carrier protein] + Hexadecanoyl-[acp] -> CO2 + Acyl-carrier protein + 3-Oxostearoyl-[acp] in the cytosol. 3oxoacyl-acp synthase (c18:0) (EC 2.3.1.41, 2.3.1.179, 2.3.1.199, 2.3.1.-), encoded by IB49_14345. KEGG R07762. Included by getKEGGModelForOrganism (using HMMs)
- NADPH + H+ + 3-Oxostearoyl-[acp] <-> NADP+ + (R)-3-Hydroxyoctadecanoyl-[acp] in the cytosol. 3oxoacyl-acp reductase (c18:0) (EC 1.1.1.100, 2.3.1.-), encoded by IB49_16180 or IB49_05650 or IB49_05745. KEGG R07763. Included by getKEGGModelForOrganism (using HMMs)
- (R)-3-Hydroxyoctadecanoyl-[acp] <-> H2O + (2E)-Octadecenoyl-[acp] in the cytosol. 3hydroxyacyl-acp dehydratase (c18:0) (EC 2.3.1.-, 4.2.1.-), encoded by IB49_09195. KEGG R07764. Included by getKEGGModelForOrganism (using HMMs)
- NADH + H+ + (2E)-Octadecenoyl-[acp] <-> NAD+ + Octadecanoyl-[acyl-carrier protein] in the cytosol. octadecanoyl-[acp]:NAD+ trans-2-oxidoreductase (EC 1.3.1.9, 1.3.1.-, 2.3.1.-), encoded by IB49_14495 or IB49_01360. KEGG R07765. Included by getKEGGModelForOrganism (using HMMs)
- H2O + Octadecanoyl-[acyl-carrier protein] -> Acyl-carrier protein + C01530 in the cytosol. fatty-acyl-ACP hydrolase, encoded by IB49_00680 or IB49_01350 or IB49_18150.
- (3R)-3-Hydroxybutanoyl-[acyl-carrier protein] <-> H2O + But-2-enoyl-[acyl-carrier protein] in the cytosol. (3R)-3-hydroxybutanoyl-[acyl-carrier-protein] hydro-lyase (EC 2.3.1.85, 2.3.1.86, 2.3.1.-, 4.2.1.59), encoded by IB49_09195. KEGG R04428. Included by getKEGGModelForOrganism (using HMMs)
- NADP+ + Butyryl-[acp] <-> NADPH + But-2-enoyl-[acyl-carrier protein] in the cytosol. butyryl-[acp]:NADP+ trans-2-oxidoreductase (EC 1.3.1.10, 1.3.1.39, 1.3.1.104, 1.3.1.-), encoded by IB49_12935 or IB49_14495. KEGG R04430. Included by getKEGGModelForOrganism (using HMMs)
- (3R)-3-Hydroxydecanoyl-[acyl-carrier protein] <-> H2O + trans-Dec-2-enoyl-[acp] in the cytosol. (3R)-3-hydroxydecanoyl-[acyl-carrier-protein] hydro-lyase (EC 2.3.1.85, 2.3.1.86, 2.3.1.-, 4.2.1.59), encoded by IB49_09195. KEGG R04535. Included by getKEGGModelForOrganism (using HMMs)
- NADP+ + Decanoyl-[acp] <-> NADPH + H+ + trans-Dec-2-enoyl-[acp] in the cytosol. decanoyl-[acp]:NADP+ trans-2-oxidoreductase (EC 1.3.1.10, 1.3.1.39, 1.3.1.104, 1.3.1.-), encoded by IB49_12935 or IB49_14495. KEGG R04962. Included by getKEGGModelForOrganism (using HMMs)
- trans-Dec-2-enoyl-[acp] <-> cis-Dec-3-enoyl-[acp] in the cytosol. decenoyl-[acyl-carrier-protein] Delta2-trans-Delta3-cis-isomerase (EC 5.3.3.14), encoded by IB49_01445. Rhea 23571; KEGG R07639. Included by getKEGGModelForOrganism (using HMMs)
- (3R)-3-Hydroxyoctanoyl-[acyl-carrier protein] <-> H2O + trans-Oct-2-enoyl-[acp] in the cytosol. (3R)-3-hydroxyoctanoyl-[acyl-carrier-protein] hydro-lyase (EC 2.3.1.85, 2.3.1.86, 2.3.1.-, 4.2.1.59), encoded by IB49_09195. KEGG R04537. Included by getKEGGModelForOrganism (using HMMs)
- NADP+ + Octanoyl-[acp] <-> NADPH + H+ + trans-Oct-2-enoyl-[acp] in the cytosol. octanoyl-[acp]:NADP+ trans-2-oxidoreductase (EC 1.3.1.10, 1.3.1.39, 1.3.1.104, 1.3.1.-), encoded by IB49_12935 or IB49_14495. KEGG R04959. Included by getKEGGModelForOrganism (using HMMs)
- (3R)-3-Hydroxypalmitoyl-[acyl-carrier protein] <-> H2O + trans-Hexadec-2-enoyl-[acp] in the cytosol. (3R)-3-hydroxypalmitoyl-[acyl-carrier-protein] hydro-lyase (EC 2.3.1.85, 2.3.1.86, 2.3.1.-, 4.2.1.59), encoded by IB49_09195. KEGG R04544. Included by getKEGGModelForOrganism (using HMMs)
- NADP+ + Hexadecanoyl-[acp] <-> NADPH + H+ + trans-Hexadec-2-enoyl-[acp] in the cytosol. hexadecanoyl-[acp]:NADP+ trans-2-oxidoreductase (EC 1.3.1.10, 1.3.1.39, 1.3.1.104, 1.3.1.-), encoded by IB49_12935 or IB49_14495. KEGG R04970. Included by getKEGGModelForOrganism (using HMMs)
- (3R)-3-Hydroxytetradecanoyl-[acyl-carrier protein] <-> H2O + H+ + trans-Tetradec-2-enoyl-[acp] in the cytosol. (3R)-3-hydroxytetradecanoyl-[acyl-carrier-protein] hydro-lyase (EC 2.3.1.85, 2.3.1.86, 2.3.1.-, 4.2.1.59), encoded by IB49_09195. KEGG R04568. Included by getKEGGModelForOrganism (using HMMs)
- NADP+ + Tetradecanoyl-[acp] <-> NADPH + H+ + trans-Tetradec-2-enoyl-[acp] in the cytosol. tetradecanoyl-[acp]:NADP+ trans-2-oxidoreductase (EC 1.3.1.10, 1.3.1.39, 1.3.1.104, 1.3.1.-), encoded by IB49_12935 or IB49_14495. KEGG R04967. Included by getKEGGModelForOrganism (using HMMs)
- NADP+ + Dodecanoyl-[acyl-carrier protein] <-> NADPH + H+ + trans-Dodec-2-enoyl-[acp] in the cytosol. dodecanoyl-[acp]:NADP+ trans-2-oxidoreductase (EC 1.3.1.10, 1.3.1.39, 1.3.1.104, 1.3.1.-), encoded by IB49_12935 or IB49_14495. KEGG R04725. Included by getKEGGModelForOrganism (using HMMs)
- (R)-3-Hydroxydodecanoyl-[acp] <-> H2O + trans-Dodec-2-enoyl-[acp] in the cytosol. (3R)-3-hydroxydodecanoyl-[acyl-carrier-protein] hydro-lyase (EC 2.3.1.85, 2.3.1.86, 2.3.1.-, 4.2.1.59), encoded by IB49_09195. KEGG R04965. Included by getKEGGModelForOrganism (using HMMs)
- (R)-3-Hydroxyhexanoyl-[acp] <-> H2O + trans-Hex-2-enoyl-[acp] in the cytosol. (3R)-3-hydroxybutanoyl-[acyl-carrier-protein] hydro-lyase (EC 2.3.1.85, 2.3.1.86, 2.3.1.-, 4.2.1.59), encoded by IB49_09195. KEGG R04954. Included by getKEGGModelForOrganism (using HMMs)
- NADP+ + Hexanoyl-[acp] <-> NADPH + H+ + trans-Hex-2-enoyl-[acp] in the cytosol. hexanoyl-[acp]:NADP+ trans-2-oxidoreductase (EC 1.3.1.10, 1.3.1.39, 1.3.1.104, 1.3.1.-), encoded by IB49_12935 or IB49_14495. KEGG R04956. Included by getKEGGModelForOrganism (using HMMs)
- H2O + Dodecanoyl-[acyl-carrier protein] -> Acyl-carrier protein + C02679 in the cytosol. Dodecanoyl-[acyl-carrier-protein] hydrolase, encoded by IB49_00680 or IB49_01350 or IB49_18150.
- H2O + Tetradecanoyl-[acp] -> Acyl-carrier protein + C06424 in the cytosol. fatty-acyl-ACP hydrolase, encoded by IB49_00680 or IB49_01350 or IB49_18150.
- H2O + Hexadecanoyl-[acp] -> H+ + Acyl-carrier protein + Hexadecanoic acid in the cytosol. Oleoyl-[acyl-carrier-protein] hydrolase, encoded by IB49_00680 or IB49_01350 or IB49_18150.
- ATP + CoA + Hexadecanoic acid -> Diphosphate + AMP + Palmitoyl-CoA in the cytosol. Palmitate:CoA ligase (AMP-forming) (EC 6.2.1.3), encoded by IB49_05325 or IB49_15425. Rhea 30754; KEGG R01280. Included by getKEGGModelForOrganism (using HMMs)

Genes: IB49_18360, IB49_03790, IB49_05590, IB49_05595, IB49_03530, IB49_03795, IB49_18365, IB49_05325, IB49_15425, IB49_16175, IB49_14345, IB49_09195, IB49_12935, IB49_14495, IB49_16180, IB49_05650, IB49_05745, IB49_01445, IB49_01360, IB49_14340, IB49_00680, IB49_01350, IB49_18150